Metabolic pathways - Psychroserpens ponticola (part 6 of 6)
KEGG pathway ppon01100
Organism: Psychroserpens ponticola (Prokaryotes > Bacteria > Bacteroidota > Psychroserpens)
The steps and any description are KEGG's general ones. This genome's genes are matched to them by orthology.

Further reactions:
- Anthranilate <=> L-Kynurenine. L-Kynurenine + H2O <=> Anthranilate + L-Alanine (R00987, EC 3.7.1.3). Catalysed by kynureninase: kynU.
- Nicotinate D-ribonucleotide <=> Nicotinate D-ribonucleoside. Nicotinate D-ribonucleotide + H2O <=> Nicotinate D-ribonucleoside + Orthophosphate (R03346, EC 3.1.3.5). Catalysed by 5'-nucleotidase: MUN68_010615; 5'/3'-nucleotidase: surE.
- Nicotinate D-ribonucleoside <=> Nicotinate. Nicotinate D-ribonucleoside + Orthophosphate <=> Nicotinate + alpha-D-Ribose 1-phosphate + H+ (R02295, EC 2.4.2.1). Catalysed by purine-nucleoside phosphorylase: MUN68_014225; purine-nucleoside phosphorylase: deoD.
- NAD+ <=> NADP+. ATP + NAD+ <=> ADP + NADP+ (R00104, EC 2.7.1.23). Catalysed by NAD+ kinase: MUN68_000975.
- NAD+ <=> Nicotinamide. NAD+ + Histone N6-acetyl-L-lysine + H2O <=> Nicotinamide + Histone-L-lysine + O-Acetyl-ADP-ribose + H+ (R10633, EC 2.3.1.286). Catalysed by NAD-dependent protein deacetylase/lipoamidase: MUN68_005610.
- NAD+ <=> Nicotinamide. NAD+ + Protein N6-acetyl-L-lysine + H2O <=> Nicotinamide + Protein lysine + O-Acetyl-ADP-ribose + H+ (R10634, EC 2.3.1.286). Catalysed by NAD-dependent protein deacetylase/lipoamidase: MUN68_005610.
- dGDP <=> dGTP. dGTP + Pyruvate <=> dGDP + Phosphoenolpyruvate (R01858, EC 2.7.1.40). Catalysed by pyruvate kinase: pyk.
- dGDP <=> dGMP. ATP + dGMP <=> ADP + dGDP (R02090, EC 2.7.4.8). Catalysed by guanylate kinase: gmk.
- dCDP <=> dCMP. ATP + dCMP <=> ADP + dCDP (R01665, EC 2.7.4.25). Catalysed by CMP/dCMP kinase: cmk.
- 4-Methyl-2-oxopentanoate <=> L-Leucine. L-Leucine + H2O + NAD+ <=> 4-Methyl-2-oxopentanoate + Ammonia + NADH + H+ (R01088, EC 1.4.1.9). Catalysed by leucine dehydrogenase: MUN68_003940.
- Links Enzyme N6-(lipoyl)lysine + 4-Methyl-2-oxopentanoate and [Dihydrolipoyllysine-residue (2-methylpropanoyl)transferase] S-(3-methylbutanoyl)dihydrolipoyllysine. 4-Methyl-2-oxopentanoate + Enzyme N6-(lipoyl)lysine <=> [Dihydrolipoyllysine-residue (2-methylpropanoyl)transferase] S-(3-methylbutanoyl)dihydrolipoyllysine + CO2 (R01702, EC 1.2.4.4). Catalysed by 2-oxoisovalerate dehydrogenase E1 component: MUN68_001600, MUN68_007025.
- GDP-mannose <=> GDP-D-mannuronate. GDP-mannose + H2O + 2 NAD+ <=> GDP-D-mannuronate + 2 NADH + 2 H+ (R00880, EC 1.1.1.132). Catalysed by GDP-mannose 6-dehydrogenase: MUN68_016515.
- L-Alanine <=> Pyruvate. L-Alanine + NAD+ + H2O <=> Pyruvate + Ammonia + NADH + H+ (R00396, EC 1.4.1.1). Catalysed by alanine dehydrogenase: MUN68_006335, ald (MUN68_015220).
- L-Alanine <=> D-Alanine (R00401, EC 5.1.1.1). Catalysed by alanine racemase: alr (MUN68_017155).
- 4-Guanidinobutanamide <=> 4-Guanidinobutanoate. 4-Guanidinobutanamide + H2O <=> 4-Guanidinobutanoate + Ammonia (R03180, EC 3.5.1.4). Catalysed by amidase: MUN68_012770.
- Indole <=> L-Tryptophan. L-Serine + Indole <=> L-Tryptophan + H2O (R00674, EC 4.2.1.20). Catalysed by tryptophan synthase alpha chain: trpA; tryptophan synthase beta chain: trpB.
- Pyridoxal phosphate <=> Pyridoxamine phosphate. Pyridoxamine phosphate + H2O + Oxygen <=> Pyridoxal phosphate + Ammonia + Hydrogen peroxide (R00277, EC 1.4.3.5). Catalysed by pyridoxamine 5'-phosphate oxidase: pdxH.
- Thymine <=> Thymidine. Thymidine + Orthophosphate <=> Thymine + 2-Deoxy-D-ribose 1-phosphate (R01570, EC 2.4.2.2). Catalysed by pyrimidine-nucleoside phosphorylase: MUN68_010440.
- Thymidine <=> dTMP. ATP + Thymidine <=> ADP + dTMP (R01567, EC 2.7.1.21). Catalysed by thymidine kinase: MUN68_017160.
- dTTP <=> dTMP. dTTP + H2O <=> dTMP + Diphosphate (R11323, EC 3.6.1.-). Catalysed by nucleoside triphosphate pyrophosphatase: MUN68_004895.
- Thymidine <=> dTMP. dTMP + H2O <=> Thymidine + Orthophosphate (R01569, EC 3.1.3.5). Catalysed by 5'-nucleotidase: MUN68_010615; 5'/3'-nucleotidase: surE.
- 7,8-Diaminononanoate <=> 8-Amino-7-(carboxyamino)nonanoate. 7,8-Diaminononanoate + CO2 <=> 8-Amino-7-(carboxyamino)nonanoate (R12933, EC 6.3.3.3). Catalysed by dethiobiotin synthetase: bioD.
- 3-Hydroxypimeloyl-CoA <=> 3-Oxopimeloyl-CoA. 3-Hydroxypimeloyl-CoA + NAD+ <=> 3-Oxopimeloyl-CoA + NADH + H+ (R05305, EC 1.1.1.35). Catalysed by 3-hydroxyacyl-CoA dehydrogenase: MUN68_011365.
- 3-Oxopimeloyl-CoA <=> Glutaryl-CoA. 3-Oxopimeloyl-CoA + CoA <=> Glutaryl-CoA + Acetyl-CoA (R05586, EC 2.3.1.16). Catalysed by acetyl-CoA acyltransferase: MUN68_011370.
- Biotin <=> Biotinyl-5'-AMP. ATP + Biotin <=> Diphosphate + Biotinyl-5'-AMP (R01074, EC 6.3.4.15). Catalysed by BirA family transcriptional regulator, biotin operon repressor / biotin---[acetyl-CoA-carboxylase] ligase: MUN68_002590.
- Biotinyl-5'-AMP <=> Holo-[carboxylase]. Biotinyl-5'-AMP + Apo-[carboxylase] <=> AMP + Holo-[carboxylase] (R05145, EC 6.3.4.15). Catalysed by BirA family transcriptional regulator, biotin operon repressor / biotin---[acetyl-CoA-carboxylase] ligase: MUN68_002590.
- HCO3- <=> CO2. HCO3- + H+ <=> CO2 + H2O (R10092, EC 4.2.1.1). Catalysed by carbonic anhydrase: MUN68_017700, MUN68_017715.
- Starch <=> alpha-D-Glucose. Starch + H2O <=> D-Glucose + Starch (R01790, EC 3.2.1.3). Catalysed by glucan 1,4-alpha-glucosidase: MUN68_014445.
- Starch <=> Dextrin. Starch <=> Dextrin + Maltose (R02112, EC 3.2.1.1). Catalysed by alpha-amylase: MUN68_014450.
- Maltodextrin <=> Maltose. Maltodextrin + H2O <=> Maltose (R11262, EC 3.2.1.1). Catalysed by alpha-amylase: MUN68_014450.
- Maltose <=> D-Glucose. Maltose + H2O <=> 2 D-Glucose (R00028, EC 3.2.1.20). Catalysed by alpha-glucosidase: MUN68_005980.
- Maltose <=> D-Glucose. Maltose + Orthophosphate <=> D-Glucose + beta-D-Glucose 1-phosphate (R01555, EC 2.4.1.8). Catalysed by maltose phosphorylase: MUN68_014470.
- 4a-Hydroxytetrahydrobiopterin <=> Dihydrobiopterin. 4a-Hydroxytetrahydrobiopterin <=> Dihydrobiopterin + H2O (R04734, EC 4.2.1.96). Catalysed by 4a-hydroxytetrahydrobiopterin dehydratase: MUN68_005770.
- Tetrahydrobiopterin <=> 7,8-Dihydrobiopterin. Tetrahydrobiopterin + NADP+ <=> 7,8-Dihydrobiopterin + NADPH + H+ (R11765, EC 1.5.1.3). Catalysed by dihydrofolate reductase: MUN68_001135.
- 5-Oxoproline <=> L-Glutamate. ATP + 5-Oxoproline + 2 H2O <=> ADP + Orthophosphate + L-Glutamate (R00251, EC 3.5.2.9). Catalysed by 5-oxoprolinase (ATP-hydrolysing) subunit A: pxpA (MUN68_010090); 5-oxoprolinase (ATP-hydrolysing) subunit C: MUN68_010080.
- Propanoate <=> Propanoyl-CoA. ATP + Propanoate + CoA <=> AMP + Diphosphate + Propanoyl-CoA (R00925, EC 6.2.1.1). Catalysed by acetyl-CoA synthetase: acs.
- D-Tagatose 6-phosphate <=> D-Tagatose 1,6-bisphosphate. D-Tagatose 6-phosphate + ATP <=> D-Tagatose 1,6-bisphosphate + ADP (R03236, EC 2.7.1.11). Catalysed by 6-phosphofructokinase 1: pfkA, MUN68_014705.
- D-Tagatose 6-phosphate <=> D-Tagatose 1,6-bisphosphate. CTP + D-Tagatose 6-phosphate <=> CDP + D-Tagatose 1,6-bisphosphate (R03237, EC 2.7.1.11). Catalysed by 6-phosphofructokinase 1: pfkA, MUN68_014705.
- D-Tagatose 6-phosphate <=> D-Tagatose 1,6-bisphosphate. UTP + D-Tagatose 6-phosphate <=> UDP + D-Tagatose 1,6-bisphosphate (R03238, EC 2.7.1.11). Catalysed by 6-phosphofructokinase 1: pfkA, MUN68_014705.
- D-Tagatose 6-phosphate <=> D-Tagatose 1,6-bisphosphate. ITP + D-Tagatose 6-phosphate <=> IDP + D-Tagatose 1,6-bisphosphate (R03239, EC 2.7.1.11). Catalysed by 6-phosphofructokinase 1: pfkA, MUN68_014705.
- 4-Aminobutyraldehyde <=> 4-Aminobutanoate. 4-Aminobutyraldehyde + NADP+ + H2O <=> 4-Aminobutanoate + NADPH + H+ (R01986, EC 1.2.1.3). Catalysed by aldehyde dehydrogenase (NAD+): MUN68_000640, MUN68_010430.
- 4-Aminobutyraldehyde <=> 4-Aminobutanoate. 4-Aminobutyraldehyde + NAD+ + H2O <=> 4-Aminobutanoate + NADH + H+ (R02549, EC 1.2.1.3). Catalysed by aldehyde dehydrogenase (NAD+): MUN68_000640, MUN68_010430.
- Putrescine <=> N-Acetylputrescine. Acetyl-CoA + Putrescine <=> CoA + N-Acetylputrescine (R01154, EC 2.3.1.57). Catalysed by diamine N-acetyltransferase: MUN68_004870.
- N1-(3-Aminopropyl)agmatine <=> Spermidine. N1-(3-Aminopropyl)agmatine + H2O <=> Spermidine + Urea (R10347, EC 3.5.3.24). Catalysed by N1-aminopropylagmatine ureohydrolase: speB (MUN68_014330).
- Creatinine <=> N-Methylhydantoin. Creatinine + H2O <=> N-Methylhydantoin + Ammonia (R02922, EC 3.5.4.21). Catalysed by cytosine/creatinine deaminase: MUN68_015525.
- L-Glutamate 5-semialdehyde <=> L-Glutamate. L-Glutamate 5-semialdehyde + NAD+ + H2O <=> L-Glutamate + NADH + H+ (R00245, EC 1.2.1.88). Catalysed by 1-pyrroline-5-carboxylate dehydrogenase: pruA.
- 3'-Phosphoadenylyl sulfate <=> Adenylyl sulfate. 3'-Phosphoadenylyl sulfate + H2O <=> Adenylyl sulfate + Orthophosphate (R00508, EC 3.1.3.7). Catalysed by 3'(2'), 5'-bisphosphate nucleotidase: cysQ (MUN68_016505); bifunctional oligoribonuclease and PAP phosphatase NrnA: MUN68_011695.
- sn-Glycerol 3-phosphate <=> Glycerone phosphate. sn-Glycerol 3-phosphate + NAD+ <=> Glycerone phosphate + NADH + H+ (R00842, EC 1.1.1.94). Catalysed by glycerol-3-phosphate dehydrogenase (NAD(P)+): MUN68_000015.
- sn-Glycerol 3-phosphate <=> Glycerone phosphate. sn-Glycerol 3-phosphate + NADP+ <=> Glycerone phosphate + NADPH + H+ (R00844, EC 1.1.1.94). Catalysed by glycerol-3-phosphate dehydrogenase (NAD(P)+): MUN68_000015.
- 1,2-Diacyl-sn-glycerol <=> Phosphatidate. ATP + 1,2-Diacyl-sn-glycerol <=> ADP + Phosphatidate (R02240, EC 2.7.1.107). Catalysed by diacylglycerol kinase (ATP): MUN68_004495, MUN68_005370.
- N-Acetyl-D-glucosamine 6-phosphate <=> N-Acetylmuramic acid 6-phosphate. (R)-Lactate + N-Acetyl-D-glucosamine 6-phosphate <=> N-Acetylmuramic acid 6-phosphate + H2O (R08555, EC 4.2.1.126). Catalysed by N-acetylmuramic acid 6-phosphate etherase: murQ (MUN68_004805).
- 4-Deoxy-L-threo-hex-4-enopyranuronate <=> 5-Dehydro-4-deoxy-D-glucuronate (R13196, EC 4.2.99.25). Catalysed by unsaturated pyranuronate lyase: MUN68_012550.
- Cardiolipin <=> Phosphatidylglycerol. 2 Phosphatidylglycerol <=> Cardiolipin + Glycerol (R07390, EC 2.7.8.-). Catalysed by cardiolipin synthase A/B: cls (MUN68_011185), MUN68_014770.
- Cardiolipin <=> Phosphatidylglycerol. Phosphatidylglycerol + Phosphatidylethanolamine <=> Cardiolipin + Ethanolamine (R11062, EC 2.7.8.-). Catalysed by cardiolipin synthase C: MUN68_011600.
- D-Glucose 6-phosphate <=> D-Fructose 6-phosphate (R00771, EC 5.3.1.9). Catalysed by glucose-6-phosphate isomerase: pgi.
- Glutathione <=> Cys-Gly. Glutathione + H2O <=> Cys-Gly + L-Glutamate (R00494, EC 3.4.19.13). Catalysed by gamma-glutamyltranspeptidase / glutathione hydrolase: ggt (MUN68_008140).
- Cys-Gly <=> Glycine + L-Cysteine. Cys-Gly + H2O <=> L-Cysteine + Glycine (R00899, EC 3.4.13.-). Catalysed by dipeptidase D: MUN68_011710.
- Glutathione <=> (5-L-Glutamyl)-L-amino acid. Glutathione + L-Amino acid <=> Cys-Gly + (5-L-Glutamyl)-L-amino acid (R01262, EC 2.3.2.2). Catalysed by gamma-glutamyltranspeptidase / glutathione hydrolase: ggt.
- R-S-Glutathione <=> R-S-Cysteinylglycine. R-S-Glutathione + H2O <=> R-S-Cysteinylglycine + L-Glutamate (R03916, EC 2.3.2.2). Catalysed by gamma-glutamyltranspeptidase / glutathione hydrolase: ggt.
- R-S-Cysteinylglycine <=> S-Substituted L-cysteine. R-S-Cysteinylglycine + H2O <=> S-Substituted L-cysteine + Glycine (R04951, EC 3.4.13.-). Catalysed by dipeptidase D: MUN68_011710.
- Glutathione disulfide <=> Glutathione. Hydrogen peroxide + 2 Glutathione <=> Glutathione disulfide + 2 H2O (R00274, EC 1.11.1.9). Catalysed by glutathione peroxidase: MUN68_010745.
- Nitroalkane <=> Nitrite. Ethylnitronate + Oxygen + Reduced FMN <=> Acetaldehyde + Nitrite + FMN + H2O (R00025, EC 1.13.12.16). Catalysed by nitronate monooxygenase: MUN68_007615.
- 4-Hydroxy-2-oxoglutarate <=> Glyoxylate. 4-Hydroxy-2-oxoglutarate <=> Pyruvate + Glyoxylate (R00470, EC 4.1.3.42). Catalysed by 2-dehydro-3-deoxyphosphogluconate aldolase / (4S)-4-hydroxy-2-oxoglutarate aldolase: MUN68_012500.
- L-Asparagine <=> L-Aspartate. L-Asparagine + H2O <=> L-Aspartate + Ammonia (R00485, EC 3.5.1.1). Catalysed by L-asparaginase: MUN68_000205; L-asparaginase / beta-aspartyl-peptidase: MUN68_000605.
- Nitrile <=> Ammonia. Nitrile + 2 H2O <=> Carboxylate + Ammonia (R00540, EC 3.5.5.1). Catalysed by nitrilase: MUN68_014355.
- L-Asparagine <=> L-Aspartate. ATP + L-Aspartate + L-Glutamine + H2O <=> AMP + Diphosphate + L-Asparagine + L-Glutamate (R00578, EC 6.3.5.4). Catalysed by asparagine synthase (glutamine-hydrolysing): asnB (MUN68_002735), asnB (MUN68_006285), asnB (MUN68_006290), asnB (MUN68_013790).
- ITP <=> IMP. ITP + H2O <=> IMP + Diphosphate (R00720, EC 3.6.1.66). Catalysed by XTP/dITP diphosphohydrolase: MUN68_005640.
- ITP <=> IDP. ATP + IDP <=> ADP + ITP (R00722, EC 2.7.4.6). Catalysed by nucleoside-diphosphate kinase: MUN68_011690.
- Dolichyl phosphate D-mannose <=> GDP-mannose + Dolichyl phosphate. GDP-mannose + Dolichyl phosphate <=> GDP + Dolichyl phosphate D-mannose (R01009, EC 2.4.1.83). Catalysed by dolichol-phosphate mannosyltransferase: MUN68_015155.
- O-Acetyl-L-homoserine <=> L-Homocysteine. O-Acetyl-L-homoserine + Hydrogen sulfide <=> L-Homocysteine + Acetate (R01287, EC 2.5.1.49). Catalysed by O-acetylhomoserine (thiol)-lyase: MUN68_001335.
- 2-Oxosuccinamate <=> Oxaloacetate. 2-Oxosuccinamate + H2O <=> Oxaloacetate + Ammonia (R00348, EC 3.5.1.3). Catalysed by omega-amidase: MUN68_015385.
- Acyl-[acyl-carrier protein] <=> trans-2,3-Dehydroacyl-[acyl-carrier protein]. Acyl-[acyl-carrier protein] + NADP+ <=> trans-2,3-Dehydroacyl-[acyl-carrier protein] + NADPH + H+ (R01404, EC 1.3.1.10, 1.3.1.104). Catalysed by enoyl-[acyl-carrier protein] reductase I: MUN68_010570; enoyl-[acyl-carrier protein] reductase III: MUN68_017095.
- 5-Methylcytosine <=> Thymine. 5-Methylcytosine + H2O <=> Thymine + Ammonia (R01411, EC 3.5.4.1). Catalysed by cytosine/creatinine deaminase: MUN68_015525.
- Cob(I)alamin <=> Cobamide coenzyme. ATP + Cob(I)alamin <=> Triphosphate + Cobamide coenzyme (R01492, EC 2.5.1.17). Catalysed by cob(I)alamin adenosyltransferase: MUN68_003190.
- Deoxycytidine <=> dCMP. dCMP + H2O <=> Deoxycytidine + Orthophosphate (R01664, EC 3.1.3.5). Catalysed by 5'-nucleotidase: MUN68_010615; 5'/3'-nucleotidase: surE.
- Deoxycytidine <=> dCMP. ATP + Deoxycytidine <=> ADP + dCMP (R01666, EC 2.7.1.74). Catalysed by deoxyadenosine/deoxycytidine kinase: MUN68_001215.
- Pyridoxal <=> Pyridoxamine. Pyridoxamine + H2O + Oxygen <=> Pyridoxal + Ammonia + Hydrogen peroxide (R01710, EC 1.4.3.5). Catalysed by pyridoxamine 5'-phosphate oxidase: pdxH.
- Pyridoxal <=> Pyridoxine. Pyridoxine + Oxygen <=> Pyridoxal + Hydrogen peroxide (R01711, EC 1.4.3.5). Catalysed by pyridoxamine 5'-phosphate oxidase: pdxH.
- (R)-S-Lactoylglutathione <=> (R)-Lactate. (R)-S-Lactoylglutathione + H2O <=> Glutathione + (R)-Lactate (R01736, EC 3.1.2.6). Catalysed by hydroxyacylglutathione hydrolase: MUN68_002940.
- O-Acetyl-L-homoserine <=> L-Homocysteine. O-Acetyl-L-homoserine + Thiosulfate + Thioredoxin + H+ <=> L-Homocysteine + Sulfite + Thioredoxin disulfide + Acetate (R02026). Catalysed by O-acetylhomoserine (thiol)-lyase: MUN68_001335.
- Imidazole-4-acetaldehyde <=> Imidazole-4-acetate. Imidazole-4-acetaldehyde + NAD+ + H2O <=> Imidazole-4-acetate + NADH + H+ (R04065, EC 1.2.1.3). Catalysed by aldehyde dehydrogenase (NAD+): MUN68_000640, MUN68_010430.
- Nicotinamide-beta-riboside <=> Nicotinamide. Nicotinamide-beta-riboside + Orthophosphate <=> Nicotinamide + alpha-D-Ribose 1-phosphate (R02294, EC 2.4.2.1). Catalysed by purine-nucleoside phosphorylase: MUN68_014225; purine-nucleoside phosphorylase: deoD.
- Nicotinamide-beta-riboside <=> Nicotinamide D-ribonucleotide. Nicotinamide D-ribonucleotide + H2O <=> Nicotinamide-beta-riboside + Orthophosphate (R02323, EC 3.1.3.5). Catalysed by 5'-nucleotidase: MUN68_010615; 5'/3'-nucleotidase: surE.
- Nicotinamide D-ribonucleotide <=> NAD+. ATP + Nicotinamide D-ribonucleotide <=> Diphosphate + NAD+ (R00137, EC 2.7.7.18). Catalysed by nicotinate-nucleotide adenylyltransferase: nadD.
- Deoxycytidine <=> Deoxyuridine. Deoxycytidine + H2O <=> Deoxyuridine + Ammonia (R02485, EC 3.5.4.5). Catalysed by cytidine deaminase: cdd.
- Deoxyuridine <=> dUMP. ATP + Deoxyuridine <=> ADP + dUMP (R02099, EC 2.7.1.21). Catalysed by thymidine kinase: MUN68_017160.
- Deoxyuridine <=> dUMP. dUMP + H2O <=> Deoxyuridine + Orthophosphate (R02102, EC 3.1.3.5). Catalysed by 5'-nucleotidase: MUN68_010615; 5'/3'-nucleotidase: surE.
- Deoxyuridine <=> Uracil. Deoxyuridine + Orthophosphate <=> Uracil + 2-Deoxy-D-ribose 1-phosphate (R02484, EC 2.4.2.2, 2.4.2.3, 2.4.2.1). Catalysed by pyrimidine-nucleoside phosphorylase: MUN68_010440; uridine phosphorylase: MUN68_007045; purine-nucleoside phosphorylase: MUN68_014225; purine-nucleoside phosphorylase: deoD.
- (R)-S-Lactoylglutathione <=> Methylglyoxal. (R)-S-Lactoylglutathione <=> Glutathione + Methylglyoxal (R02530, EC 4.4.1.5). Catalysed by lactoylglutathione lyase: MUN68_001575.
- beta-D-Fructose 6-phosphate <=> alpha-D-Glucose 6-phosphate. alpha-D-Glucose 6-phosphate <=> beta-D-Fructose 6-phosphate (R02740, EC 5.3.1.9). Catalysed by glucose-6-phosphate isomerase: pgi.
- 2-Deoxy-D-ribose 5-phosphate <=> D-Glyceraldehyde 3-phosphate. 2-Deoxy-D-ribose 5-phosphate <=> D-Glyceraldehyde 3-phosphate + Acetaldehyde (R01066, EC 4.1.2.4). Catalysed by deoxyribose-phosphate aldolase: deoC (MUN68_010420), deoC (MUN68_010435).
- 3-Oxoacyl-[acyl-carrier protein] <=> (3R)-3-Hydroxyacyl-[acyl-carrier protein]. (3R)-3-Hydroxyacyl-[acyl-carrier protein] + NADP+ <=> 3-Oxoacyl-[acyl-carrier protein] + NADPH + H+ (R02767, EC 1.1.1.100). Catalysed by 3-oxoacyl-[acyl-carrier protein] reductase: MUN68_001695, fabG, MUN68_009565.
- (3R)-3-Hydroxyacyl-[acyl-carrier protein] <=> trans-2,3-Dehydroacyl-[acyl-carrier protein]. (3R)-3-Hydroxyacyl-[acyl-carrier protein] <=> trans-2,3-Dehydroacyl-[acyl-carrier protein] + H2O (R10208, EC 4.2.1.59). Catalysed by 3-hydroxyacyl-[acyl-carrier-protein] dehydratase: MUN68_017100; UDP-3-O-[3-hydroxymyristoyl] N-acetylglucosamine deacetylase / 3-hydroxyacyl-[acyl-carrier-protein] dehydratase: MUN68_006385.
- UDP-N-acetylmuramoyl-L-alanine <=> UDP-N-acetylmuramoyl-L-alanyl-D-glutamate. ATP + UDP-N-acetylmuramoyl-L-alanine + D-Glutamate <=> ADP + Orthophosphate + UDP-N-acetylmuramoyl-L-alanyl-D-glutamate (R02783, EC 6.3.2.9). Catalysed by UDP-N-acetylmuramoylalanine--D-glutamate ligase: murD (MUN68_013965).
- UDP-N-acetylmuramoyl-L-alanyl-gamma-D-glutamyl-L-lysine <=> UDPMurNAc(oyl-L-Ala-D-gamma-Glu-L-Lys-D-Ala-D-Ala). ATP + UDP-N-acetylmuramoyl-L-alanyl-gamma-D-glutamyl-L-lysine + D-Alanyl-D-alanine <=> ADP + Orthophosphate + UDPMurNAc(oyl-L-Ala-D-gamma-Glu-L-Lys-D-Ala-D-Ala) (R04573, EC 6.3.2.10). Catalysed by UDP-N-acetylmuramoyl-tripeptide--D-alanyl-D-alanine ligase: MUN68_013165.
- UDPMurNAc(oyl-L-Ala-D-gamma-Glu-L-Lys-D-Ala-D-Ala) <=> MurAc(oyl-L-Ala-D-gamma-Glu-L-Lys-D-Ala-D-Ala)-diphospho-undecaprenol. UDPMurNAc(oyl-L-Ala-D-gamma-Glu-L-Lys-D-Ala-D-Ala) + di-trans,poly-cis-Undecaprenyl phosphate <=> UMP + MurAc(oyl-L-Ala-D-gamma-Glu-L-Lys-D-Ala-D-Ala)-diphospho-undecaprenol (R05629, EC 2.7.8.13). Catalysed by phospho-N-acetylmuramoyl-pentapeptide-transferase: mraY.
- MurAc(oyl-L-Ala-D-gamma-Glu-L-Lys-D-Ala-D-Ala)-diphospho-undecaprenol <=> Undecaprenyl-diphospho-N-acetylmuramoyl-(N-acetylglucosamine)-L-alanyl-gamma-D-glutamyl-L-lysyl-D-alanyl-D-alanine. MurAc(oyl-L-Ala-D-gamma-Glu-L-Lys-D-Ala-D-Ala)-diphospho-undecaprenol + UDP-N-acetyl-alpha-D-glucosamine <=> Undecaprenyl-diphospho-N-acetylmuramoyl-(N-acetylglucosamine)-L-alanyl-gamma-D-glutamyl-L-lysyl-D-alanyl-D-alanine + UDP (R05662, EC 2.4.1.227). Catalysed by UDP-N-acetylglucosamine--N-acetylmuramyl-(pentapeptide) pyrophosphoryl-undecaprenol N-acetylglucosamine transferase: murG.
- XTP <=> Xanthosine 5'-phosphate. XTP + H2O <=> Xanthosine 5'-phosphate + Diphosphate (R02720, EC 3.6.1.66). Catalysed by XTP/dITP diphosphohydrolase: MUN68_005640.
- Pantetheine <=> Pantetheine 4'-phosphate. ATP + Pantetheine <=> ADP + Pantetheine 4'-phosphate (R02971, EC 2.7.1.33). Catalysed by type III pantothenate kinase: MUN68_014095.
- UDP-N-acetylmuramoyl-L-alanine <=> UDP-N-acetylmuramate. ATP + UDP-N-acetylmuramate + L-Alanine <=> ADP + Orthophosphate + UDP-N-acetylmuramoyl-L-alanine (R03193, EC 6.3.2.8). Catalysed by UDP-N-acetylmuramate--alanine ligase: murC (MUN68_013950).
- 4-Trimethylammoniobutanal <=> 4-Trimethylammoniobutanoate. 4-Trimethylammoniobutanal + NAD+ + H2O <=> 4-Trimethylammoniobutanoate + NADH + H+ (R03283, EC 1.2.1.3). Catalysed by aldehyde dehydrogenase (NAD+): MUN68_000640, MUN68_010430.
- 3'-AMP <=> Adenosine. 3'-AMP + H2O <=> Adenosine + Orthophosphate (R01562, EC 3.1.3.6). Catalysed by 5'/3'-nucleotidase: surE.
- 3'-UMP <=> Uridine. 3'-UMP + H2O <=> Uridine + Orthophosphate (R01877, EC 3.1.3.6). Catalysed by 5'/3'-nucleotidase: surE.
- Carbamate <=> Carbamoyl phosphate. ATP + Carbamate <=> ADP + Carbamoyl phosphate (R01395, EC 6.3.5.5). Catalysed by carbamoyl-phosphate synthase large subunit: MUN68_003250, MUN68_006260, carB; carbamoyl-phosphate synthase small subunit: carA.
- D-Allose 6-phosphate <=> D-Allulose 6-phosphate (R09030, EC 5.3.1.6). Catalysed by ribose 5-phosphate isomerase B: rpiB.
- L-Selenocysteine <=> L-Alanine + Hydrogen selenide. L-Selenocysteine + Reduced acceptor <=> Hydrogen selenide + L-Alanine + Acceptor (R03599, EC 4.4.1.16). Catalysed by cysteine desulfurase / selenocysteine lyase: MUN68_017520.
- Glutaminyl-tRNA <=> L-Glutamine. ATP + L-Glutamine + tRNA(Gln) <=> AMP + Diphosphate + Glutaminyl-tRNA (R03652, EC 6.1.1.18). Catalysed by glutaminyl-tRNA synthetase: MUN68_016640.
- 3'-CMP <=> Cytidine. 3'-CMP + H2O <=> Cytidine + Orthophosphate (R02370, EC 3.1.3.6). Catalysed by 5'/3'-nucleotidase: surE.
- 5-Hydroxyindoleacetaldehyde <=> 5-Hydroxyindoleacetate. 5-Hydroxyindoleacetaldehyde + NAD+ + H2O <=> 5-Hydroxyindoleacetate + H+ + NADH (R04903, EC 1.2.1.3). Catalysed by aldehyde dehydrogenase (NAD+): MUN68_000640, MUN68_010430.
- 5-Hydroxykynurenamine <=> 5-Hydroxykynurenine. 5-Hydroxykynurenamine + CO2 <=> 5-Hydroxykynurenine (R04909, EC 4.1.1.28). Catalysed by aromatic-L-amino-acid/L-tryptophan decarboxylase: MUN68_009575.
- Se-Methyl-L-selenocysteine <=> Methaneselenol. Se-Methyl-L-selenocysteine + H2O <=> Pyruvate + Ammonia + Methaneselenol (R09366, EC 4.4.1.1). Catalysed by cystathionine gamma-lyase: MUN68_004935.
- L-Selenocystathionine <=> Selenohomocysteine. L-Selenocystathionine + H2O <=> Selenohomocysteine + Ammonia + Pyruvate (R04941, EC 4.4.1.13). Catalysed by cysteine-S-conjugate beta-lyase: MUN68_015730.
- Selenohomocysteine <=> L-Selenomethionine. Selenohomocysteine + 5-Methyltetrahydropteroyltri-L-glutamate <=> L-Selenomethionine + Tetrahydropteroyltri-L-glutamate (R09365, EC 2.1.1.13). Catalysed by 5-methyltetrahydrofolate--homocysteine methyltransferase: MUN68_001345, metH.
- L-Selenomethionine <=> Methaneselenol. L-Selenomethionine + H2O <=> Methaneselenol + Ammonia + 2-Oxobutanoate (R04770, EC 4.4.1.1, 4.4.1.11). Catalysed by cystathionine gamma-lyase: MUN68_004935; methionine-gamma-lyase: MUN68_010280.
- L-Selenomethionine <=> Selenomethionyl-tRNA(Met). ATP + L-Selenomethionine + tRNA(Met) <=> AMP + Diphosphate + Selenomethionyl-tRNA(Met) (R04773, EC 6.1.1.10). Catalysed by methionyl-tRNA synthetase: metG (MUN68_015805).
- Guanosine 3'-phosphate <=> Guanosine. Guanosine 3'-phosphate + H2O <=> Guanosine + Orthophosphate (R02148, EC 3.1.3.6). Catalysed by 5'/3'-nucleotidase: surE.
- trans-3-Chloroacrylic acid <=> trans-3-Chloroallyl aldehyde. trans-3-Chloroallyl aldehyde + H2O <=> trans-3-Chloroacrylic acid + 2 H+ (R05237, EC 1.2.1.3). Catalysed by aldehyde dehydrogenase (NAD+): MUN68_000640, MUN68_010430.
- cis-3-Chloroacrylic acid <=> cis-3-Chloroallyl aldehyde. cis-3-Chloroallyl aldehyde + H2O <=> cis-3-Chloroacrylic acid + 2 H+ (R05238, EC 1.2.1.3). Catalysed by aldehyde dehydrogenase (NAD+): MUN68_000640, MUN68_010430.
- Chloroacetic acid <=> Chloroacetaldehyde. Chloroacetaldehyde + NAD+ + H2O <=> Chloroacetic acid + NADH + H+ (R05286, EC 1.2.1.3). Catalysed by aldehyde dehydrogenase (NAD+): MUN68_000640, MUN68_010430.
- L-Allothreonine <=> Glycine. L-Allothreonine <=> Glycine + Acetaldehyde (R06171, EC 4.1.2.48). Catalysed by threonine aldolase: MUN68_007330.
- (S)-2-Aminobutanoate <=> 2-Oxobutanoate. (S)-2-Aminobutanoate + 2-Oxoglutarate <=> 2-Oxobutanoate + L-Glutamate (R10991, EC 2.6.1.42). Catalysed by branched-chain amino acid aminotransferase: MUN68_004200, MUN68_010815.
- gamma-L-Glutamyl-L-2-aminobutyrate <=> Ophthalmate. ATP + gamma-L-Glutamyl-L-2-aminobutyrate + Glycine <=> ADP + Orthophosphate + Ophthalmate (R10994, EC 6.3.2.3). Catalysed by glutathione synthase: gshB.
- H. pylori KDO2-lipid IVA <=> Stearoyl-KDO2-lipid IVA. Octadecanoyl-[acyl-carrier protein] + H. pylori KDO2-lipid IVA <=> Stearoyl-KDO2-lipid IVA + Acyl-carrier protein (R12193, EC 2.3.1.-). Catalysed by Kdo2-lipid IVA lauroyltransferase/acyltransferase: MUN68_008115.
- Acyl-[acyl-carrier protein] + Malonyl-[acyl-carrier protein] <=> 3-Oxoacyl-[acyl-carrier protein] + CO2 + Acyl-carrier protein (R02768, EC 2.3.1.179, 2.3.1.41). Catalysed by 3-oxoacyl-[acyl-carrier-protein] synthase I: MUN68_017105; 3-oxoacyl-[acyl-carrier-protein] synthase II: fabF.

Other genes on the map:
- MUN68_011520: c-type cytochrome [K00406]
- MUN68_011515: CcoQ/FixQ family Cbb3-type cytochrome c oxidase assembly chaperone [K00407]
- MUN68_006490: acyl-CoA desaturase [K00507; EC 1.14.19.1]
- atpB (MUN68_016345): F0F1 ATP synthase subunit A [K02108]
- MUN68_016335: F0F1 ATP synthase subunit B [K02109]
- atpE (MUN68_016340): ATP synthase F0 subunit C [K02110]
- atpA (MUN68_016325): F0F1 ATP synthase subunit alpha [K02111; EC 7.1.2.2, 7.2.2.1]
- atpD (MUN68_015610): F0F1 ATP synthase subunit beta [K02112; EC 7.1.2.2, 7.2.2.1]
- atpH (MUN68_016330): ATP synthase F1 subunit delta [K02113]
- MUN68_015615: F0F1 ATP synthase subunit epsilon [K02114]
- atpG (MUN68_016320): ATP synthase F1 subunit gamma [K02115]
- MUN68_000760: cbb3-type cytochrome c oxidase subunit I [K02274; EC 7.1.1.9]
- MUN68_000755: cytochrome c oxidase subunit II [K02275; EC 7.1.1.9]
- MUN68_000825: cytochrome c oxidase subunit 3 [K02276; EC 7.1.1.9]
- MUN68_000830: cytochrome c oxidase subunit 3 [K02276; EC 7.1.1.9]
- MUN68_013980: penicillin-binding protein [K03587; EC 3.4.16.4]
- mtgA (MUN68_017065): monofunctional biosynthetic peptidoglycan transglycosylase [K03814; EC 2.4.99.28]
- MUN68_003895: NAD(P)/FAD-dependent oxidoreductase [K03885; EC 1.6.5.9]
- MUN68_014665: NAD(P)/FAD-dependent oxidoreductase [K03885; EC 1.6.5.9]
- MUN68_012600: transglycosylase domain-containing protein [K05366; EC 2.4.99.28, 3.4.16.4]
- MUN68_016210: transglycosylase domain-containing protein [K05366; EC 2.4.99.28, 3.4.16.4]
- pbpC (MUN68_017600): penicillin-binding protein 1C [K05367; EC 2.4.99.28]
- mrdA (MUN68_001860): penicillin-binding protein 2 [K05515; EC 3.4.16.4]
- ccoN (MUN68_011510): cytochrome-c oxidase, cbb3-type subunit I [K15862; EC 7.1.1.9]

Modules complete in this genome:
- Lysine biosynthesis, DAP aminotransferase pathway, aspartate => lysine (M00527)
- Valine/isoleucine biosynthesis, pyruvate => valine / 2-oxobutanoate => isoleucine (M00019)
- Serine biosynthesis, glycerate-3P => serine (M00020)
- Tryptophan biosynthesis, chorismate => tryptophan (M00023)
- C10-C20 isoprenoid biosynthesis, bacteria (M00364)
- Histidine biosynthesis, PRPP => histidine (M00026)
- Pyrimidine degradation, uracil => beta-alanine, thymine => 3-aminoisobutanoate (M00046)
- De novo purine biosynthesis, PRPP + glutamine => IMP (M00048)
- Adenine ribonucleotide biosynthesis, IMP => ADP,ATP (M00049)
- Guanine ribonucleotide biosynthesis, IMP => GDP,GTP (M00050)
- Pyrimidine ribonucleotide biosynthesis, UMP => UDP/UTP,CDP/CTP (M00052)
- Cytochrome c oxidase, cbb3-type (M00156)
- Deoxyribonucleotide biosynthesis, ADP/GDP/CDP/UDP => dATP/dGTP/dCTP/dUTP (M00053)
- beta-Oxidation, acyl-CoA synthesis (M00086)
- CMP-KDO biosynthesis, ribulose-5P => CMP-KDO (M00063)
- Cysteine biosynthesis, homocysteine + serine => cysteine (M00338)
- Histidine degradation, histidine => N-formiminoglutamate => glutamate (M00045)
- Citrate cycle, first carbon oxidation, oxaloacetate => 2-oxoglutarate (M00010)
- Citrate cycle, second carbon oxidation, 2-oxoglutarate => oxaloacetate (M00011)
- Glycolysis, core module involving three-carbon compounds (M00002)
- Gluconeogenesis, oxaloacetate => fructose-6P (M00003)
- PRPP biosynthesis, ribose-5P => PRPP (M00005)
- Pentose phosphate pathway, non-oxidative phase, fructose-6P => ribose-5P (M00007)
- Citrate cycle (TCA cycle, Krebs cycle) (M00009)
- Threonine biosynthesis, aspartate => homoserine => threonine (M00018)
- Coenzyme A biosynthesis, pantothenate => CoA (M00120)
- Heme biosynthesis, plants and bacteria, glutamate => heme (M00121)
- Biotin biosynthesis, pimeloyl-ACP/CoA => biotin (M00123)
- Lycopene biosynthesis, geranylgeranyl-PP => lycopene (M00097)
- Cytochrome c oxidase, prokaryotes (M00155)
- Glycine cleavage system (M00621)
- Isoleucine biosynthesis, threonine => 2-oxobutanoate => isoleucine (M00570)
- F-type ATPase, prokaryotes and chloroplasts (M00157)
- Leucine biosynthesis, 2-oxoisovalerate => 2-oxoisocaproate (M00432)
- Fatty acid biosynthesis, initiation (M00082)
- Fatty acid biosynthesis, elongation (M00083)
- CAM (Crassulacean acid metabolism), dark (M00168)
- Pyruvate oxidation, pyruvate => acetyl-CoA (M00307)
- Phosphatidylethanolamine (PE) biosynthesis, PA => PS => PE (M00093)
- dTDP-L-Rha biosynthesis, Glc-1P => dTDP-L-Rha (M00793)
- Glycogen biosynthesis, glucose-1P => glycogen/starch (M00854)
- Lipoic acid biosynthesis, plants and bacteria, octanoyl-ACP => dihydrolipoyl-E2/H (M00881)
- Proline degradation, proline => glutamate (M00970)
- Proline metabolism (M00972)
- Guanine ribonucleotide degradation, GMP => Urate (M00959)
- UDP-GalNAcA biosynthesis, UDP-GlcNAc => UDP-GalNAcA (M01036)
- Zeaxanthin biosynthesis, lycopene => beta-carotene => zeaxanthin (M01045)
- GDP-Man biosynthesis, Fru-6P => GDP-Man (M01000)

Related pathways:
- Glycolysis / Gluconeogenesis; Citrate cycle (TCA cycle); Pentose phosphate pathway; Pentose and glucuronate interconversions; Fructose and mannose metabolism; Galactose metabolism; Ascorbate and aldarate metabolism; Fatty acid biosynthesis; Fatty acid degradation; Mycolic acid biosynthesis; Ubiquinone and other terpenoid-quinone biosynthesis; Oxidative phosphorylation; Arginine biosynthesis; Purine metabolism; Pyrimidine metabolism; Alanine, aspartate and glutamate metabolism; Glycine, serine and threonine metabolism; Monobactam biosynthesis; Cysteine and methionine metabolism; Valine, leucine and isoleucine degradation; Valine, leucine and isoleucine biosynthesis; Lysine biosynthesis; Lysine degradation; Arginine and proline metabolism; Histidine metabolism; Tyrosine metabolism; Phenylalanine metabolism; Benzoate degradation; Tryptophan metabolism; Phenylalanine, tyrosine and tryptophan biosynthesis; Novobiocin biosynthesis; beta-Alanine metabolism; Taurine and hypotaurine metabolism; Selenocompound metabolism; Cyanoamino acid metabolism; D-Amino acid metabolism; Glutathione metabolism; Starch and sucrose metabolism; Other glycan degradation; Amino sugar and nucleotide sugar metabolism; Streptomycin biosynthesis; Polyketide sugar unit biosynthesis; Acarbose and validamycin biosynthesis; Lipopolysaccharide biosynthesis; O-Antigen nucleotide sugar biosynthesis; Exopolysaccharide biosynthesis; Peptidoglycan biosynthesis; Teichoic acid biosynthesis; Glycerolipid metabolism; Inositol phosphate metabolism; Glycerophospholipid metabolism; alpha-Linolenic acid metabolism; Pyruvate metabolism; Chloroalkane and chloroalkene degradation; Aminobenzoate degradation; Glyoxylate and dicarboxylate metabolism; Nitrotoluene degradation; Propanoate metabolism; Styrene degradation; Butanoate metabolism; C5-Branched dibasic acid metabolism; One carbon pool by folate; Methane metabolism; Carbon fixation by Calvin cycle; Other carbon fixation pathways; Thiamine metabolism; Riboflavin metabolism; Vitamin B6 metabolism; Nicotinate and nicotinamide metabolism; Pantothenate and CoA biosynthesis; Biotin metabolism; Lipoic acid metabolism; Folate biosynthesis; Porphyrin metabolism; Terpenoid backbone biosynthesis; Carotenoid biosynthesis; Pinene, camphor and geraniol degradation; Nitrogen metabolism; Sulfur metabolism; Biosynthesis of unsaturated fatty acids
